Pathway: Fatty acid biosynthesis - Halomonas sp. FeN2
KEGG pathway hafn00061
Organism: Halomonas sp. FeN2 (Prokaryotes > Bacteria > other Gammaproteobacteria > Halomonas)
Derived from the reference map by orthology, which does not show that the pathway is active here.
Only part of this genome's gene assignments is listed here.
Class: Metabolism > Lipid metabolism

Fatty acid biosynthesis, elongation (module M00083, complete in this genome):
Step 1: Acetyl-[acyl-carrier protein] + Malonyl-[acyl-carrier protein] => Acetoacetyl-[acp]. Acetyl-[acyl-carrier protein] + Malonyl-[acyl-carrier protein] <=> Acetoacetyl-[acp] + CO2 + Acyl-carrier protein (R04355, EC 2.3.1.179, 2.3.1.41). Catalysed by 3-oxoacyl-[acyl-carrier-protein] synthase I: fabB (KF947_12295); 3-oxoacyl-[acyl-carrier-protein] synthase II: fabF (KF947_05835), fabF (KF947_20275).
Step 2: Acetoacetyl-[acp] <=> (3R)-3-Hydroxybutanoyl-[acyl-carrier protein]. (3R)-3-Hydroxybutanoyl-[acyl-carrier protein] + NADP+ <=> Acetoacetyl-[acp] + NADPH + H+ (R04533, EC 1.1.1.100). Catalysed by 3-oxoacyl-[acyl-carrier protein] reductase: KF947_07545, KF947_09275, KF947_11260, fabG (KF947_20265), KF947_21125.
Step 3: (3R)-3-Hydroxybutanoyl-[acyl-carrier protein] <=> But-2-enoyl-[acyl-carrier protein]. (3R)-3-Hydroxybutanoyl-[acyl-carrier protein] <=> But-2-enoyl-[acyl-carrier protein] + H2O (R04428, EC 4.2.1.59). Catalysed by 3-hydroxyacyl-[acyl-carrier protein] dehydratase / trans-2-decenoyl-[acyl-carrier protein] isomerase: fabA (KF947_12300); 3-hydroxyacyl-[acyl-carrier-protein] dehydratase: fabZ (KF947_14350).
Step 4: But-2-enoyl-[acyl-carrier protein] <=> Butyryl-[acp]. Butyryl-[acp] + NAD+ <=> But-2-enoyl-[acyl-carrier protein] + NADH + H+ (R04429, EC 1.3.1.9). Catalysed by enoyl-[acyl-carrier protein] reductase / trans-2-enoyl-CoA reductase (NAD+): KF947_04745.
Step 5: Butyryl-[acp] + Malonyl-[acyl-carrier protein] => 3-Oxohexanoyl-[acp]. Butyryl-[acp] + Malonyl-[acyl-carrier protein] <=> 3-Oxohexanoyl-[acp] + CO2 + Acyl-carrier protein (R04952, EC 2.3.1.179, 2.3.1.41). Catalysed by 3-oxoacyl-[acyl-carrier-protein] synthase I: fabB; 3-oxoacyl-[acyl-carrier-protein] synthase II: fabF.
Step 6: 3-Oxohexanoyl-[acp] <=> (3R)-3-Hydroxyhexanoyl-[acyl-carrier protein]. (3R)-3-Hydroxyhexanoyl-[acyl-carrier protein] + NADP+ <=> 3-Oxohexanoyl-[acp] + NADPH + H+ (R04953, EC 1.1.1.100). Catalysed by 3-oxoacyl-[acyl-carrier protein] reductase: KF947_07545, KF947_09275, KF947_11260, fabG, KF947_21125.
Step 7: (3R)-3-Hydroxyhexanoyl-[acyl-carrier protein] <=> trans-Hex-2-enoyl-[acp]. (3R)-3-Hydroxyhexanoyl-[acyl-carrier protein] <=> trans-Hex-2-enoyl-[acp] + H2O (R04954, EC 4.2.1.59). Catalysed by 3-hydroxyacyl-[acyl-carrier protein] dehydratase / trans-2-decenoyl-[acyl-carrier protein] isomerase: fabA; 3-hydroxyacyl-[acyl-carrier-protein] dehydratase: fabZ.
Step 8: trans-Hex-2-enoyl-[acp] <=> Hexanoyl-[acp]. Hexanoyl-[acp] + NAD+ <=> trans-Hex-2-enoyl-[acp] + NADH + H+ (R04955, EC 1.3.1.9). Catalysed by enoyl-[acyl-carrier protein] reductase / trans-2-enoyl-CoA reductase (NAD+): KF947_04745.
Step 9: Hexanoyl-[acp] + Malonyl-[acyl-carrier protein] => 3-Oxooctanoyl-[acp]. Hexanoyl-[acp] + Malonyl-[acyl-carrier protein] <=> 3-Oxooctanoyl-[acp] + CO2 + Acyl-carrier protein (R04957, EC 2.3.1.179, 2.3.1.41). Catalysed by 3-oxoacyl-[acyl-carrier-protein] synthase I: fabB; 3-oxoacyl-[acyl-carrier-protein] synthase II: fabF.
Step 10: 3-Oxooctanoyl-[acp] <=> (3R)-3-Hydroxyoctanoyl-[acyl-carrier protein]. (3R)-3-Hydroxyoctanoyl-[acyl-carrier protein] + NADP+ <=> 3-Oxooctanoyl-[acp] + NADPH + H+ (R04536, EC 1.1.1.100). Catalysed by 3-oxoacyl-[acyl-carrier protein] reductase: KF947_07545, KF947_09275, KF947_11260, fabG, KF947_21125.
Step 11: (3R)-3-Hydroxyoctanoyl-[acyl-carrier protein] <=> trans-Oct-2-enoyl-[acp]. (3R)-3-Hydroxyoctanoyl-[acyl-carrier protein] <=> trans-Oct-2-enoyl-[acp] + H2O (R04537, EC 4.2.1.59). Catalysed by 3-hydroxyacyl-[acyl-carrier protein] dehydratase / trans-2-decenoyl-[acyl-carrier protein] isomerase: fabA; 3-hydroxyacyl-[acyl-carrier-protein] dehydratase: fabZ.
Step 12: trans-Oct-2-enoyl-[acp] <=> Octanoyl-[acp]. Octanoyl-[acp] + NAD+ <=> trans-Oct-2-enoyl-[acp] + NADH + H+ (R04958, EC 1.3.1.9). Catalysed by enoyl-[acyl-carrier protein] reductase / trans-2-enoyl-CoA reductase (NAD+): KF947_04745.
Step 13: Octanoyl-[acp] + Malonyl-[acyl-carrier protein] => 3-Oxodecanoyl-[acp]. Octanoyl-[acp] + Malonyl-[acyl-carrier protein] <=> 3-Oxodecanoyl-[acp] + CO2 + Acyl-carrier protein (R04960, EC 2.3.1.179, 2.3.1.41). Catalysed by 3-oxoacyl-[acyl-carrier-protein] synthase I: fabB; 3-oxoacyl-[acyl-carrier-protein] synthase II: fabF.
Step 14: 3-Oxodecanoyl-[acp] <=> (3R)-3-Hydroxydecanoyl-[acyl-carrier protein]. (3R)-3-Hydroxydecanoyl-[acyl-carrier protein] + NADP+ <=> 3-Oxodecanoyl-[acp] + NADPH (R04534, EC 1.1.1.100). Catalysed by 3-oxoacyl-[acyl-carrier protein] reductase: KF947_07545, KF947_09275, KF947_11260, fabG, KF947_21125.
Step 15: (3R)-3-Hydroxydecanoyl-[acyl-carrier protein] <=> trans-Dec-2-enoyl-[acp]. (3R)-3-Hydroxydecanoyl-[acyl-carrier protein] <=> trans-Dec-2-enoyl-[acp] + H2O (R04535, EC 4.2.1.59). Catalysed by 3-hydroxyacyl-[acyl-carrier protein] dehydratase / trans-2-decenoyl-[acyl-carrier protein] isomerase: fabA; 3-hydroxyacyl-[acyl-carrier-protein] dehydratase: fabZ.
Step 16: trans-Dec-2-enoyl-[acp] <=> Decanoyl-[acp]. Decanoyl-[acp] + NAD+ <=> trans-Dec-2-enoyl-[acp] + NADH + H+ (R04961, EC 1.3.1.9). Catalysed by enoyl-[acyl-carrier protein] reductase / trans-2-enoyl-CoA reductase (NAD+): KF947_04745.
Step 17: Decanoyl-[acp] + Malonyl-[acyl-carrier protein] => 3-Oxododecanoyl-[acp]. Decanoyl-[acp] + Malonyl-[acyl-carrier protein] <=> 3-Oxododecanoyl-[acp] + CO2 + Acyl-carrier protein (R04963, EC 2.3.1.179, 2.3.1.41). Catalysed by 3-oxoacyl-[acyl-carrier-protein] synthase I: fabB; 3-oxoacyl-[acyl-carrier-protein] synthase II: fabF.
Step 18: 3-Oxododecanoyl-[acp] <=> (3R)-3-Hydroxydodecanoyl-[acyl-carrier protein]. (3R)-3-Hydroxydodecanoyl-[acyl-carrier protein] + NADP+ <=> 3-Oxododecanoyl-[acp] + NADPH + H+ (R04964, EC 1.1.1.100). Catalysed by 3-oxoacyl-[acyl-carrier protein] reductase: KF947_07545, KF947_09275, KF947_11260, fabG, KF947_21125.
Step 19: (3R)-3-Hydroxydodecanoyl-[acyl-carrier protein] <=> trans-Dodec-2-enoyl-[acp]. (3R)-3-Hydroxydodecanoyl-[acyl-carrier protein] <=> trans-Dodec-2-enoyl-[acp] + H2O (R04965, EC 4.2.1.59). Catalysed by 3-hydroxyacyl-[acyl-carrier protein] dehydratase / trans-2-decenoyl-[acyl-carrier protein] isomerase: fabA; 3-hydroxyacyl-[acyl-carrier-protein] dehydratase: fabZ.
Step 20: trans-Dodec-2-enoyl-[acp] <=> Dodecanoyl-[acyl-carrier protein]. Dodecanoyl-[acyl-carrier protein] + NAD+ <=> trans-Dodec-2-enoyl-[acp] + NADH + H+ (R04724, EC 1.3.1.9). Catalysed by enoyl-[acyl-carrier protein] reductase / trans-2-enoyl-CoA reductase (NAD+): KF947_04745.
Step 21: Dodecanoyl-[acyl-carrier protein] + Malonyl-[acyl-carrier protein] => 3-Oxotetradecanoyl-[acp]. Dodecanoyl-[acyl-carrier protein] + Malonyl-[acyl-carrier protein] <=> 3-Oxotetradecanoyl-[acp] + CO2 + Acyl-carrier protein (R04726, EC 2.3.1.179, 2.3.1.41). Catalysed by 3-oxoacyl-[acyl-carrier-protein] synthase I: fabB; 3-oxoacyl-[acyl-carrier-protein] synthase II: fabF.
Step 22: 3-Oxotetradecanoyl-[acp] <=> (3R)-3-Hydroxytetradecanoyl-[acyl-carrier protein]. (3R)-3-Hydroxytetradecanoyl-[acyl-carrier protein] + NADP+ <=> 3-Oxotetradecanoyl-[acp] + NADPH + H+ (R04566, EC 1.1.1.100). Catalysed by 3-oxoacyl-[acyl-carrier protein] reductase: KF947_07545, KF947_09275, KF947_11260, fabG, KF947_21125.
Step 23: (3R)-3-Hydroxytetradecanoyl-[acyl-carrier protein] <=> trans-Tetradec-2-enoyl-[acp]. (3R)-3-Hydroxytetradecanoyl-[acyl-carrier protein] <=> trans-Tetradec-2-enoyl-[acp] + H2O (R04568, EC 4.2.1.59). Catalysed by 3-hydroxyacyl-[acyl-carrier protein] dehydratase / trans-2-decenoyl-[acyl-carrier protein] isomerase: fabA; 3-hydroxyacyl-[acyl-carrier-protein] dehydratase: fabZ.
Step 24: trans-Tetradec-2-enoyl-[acp] <=> Tetradecanoyl-[acp]. Tetradecanoyl-[acp] + NAD+ <=> trans-Tetradec-2-enoyl-[acp] + NADH + H+ (R04966, EC 1.3.1.9). Catalysed by enoyl-[acyl-carrier protein] reductase / trans-2-enoyl-CoA reductase (NAD+): KF947_04745.
Step 25: Tetradecanoyl-[acp] + Malonyl-[acyl-carrier protein] => 3-Oxohexadecanoyl-[acp]. Tetradecanoyl-[acp] + Malonyl-[acyl-carrier protein] <=> 3-Oxohexadecanoyl-[acp] + CO2 + Acyl-carrier protein (R04968, EC 2.3.1.179, 2.3.1.41). Catalysed by 3-oxoacyl-[acyl-carrier-protein] synthase I: fabB; 3-oxoacyl-[acyl-carrier-protein] synthase II: fabF.
Step 26: 3-Oxohexadecanoyl-[acp] <=> (3R)-3-Hydroxypalmitoyl-[acyl-carrier protein]. (3R)-3-Hydroxypalmitoyl-[acyl-carrier protein] + NADP+ <=> 3-Oxohexadecanoyl-[acp] + NADPH + H+ (R04543, EC 1.1.1.100). Catalysed by 3-oxoacyl-[acyl-carrier protein] reductase: KF947_07545, KF947_09275, KF947_11260, fabG, KF947_21125.
Step 27: (3R)-3-Hydroxypalmitoyl-[acyl-carrier protein] <=> trans-Hexadec-2-enoyl-[acp]. (3R)-3-Hydroxypalmitoyl-[acyl-carrier protein] <=> trans-Hexadec-2-enoyl-[acp] + H2O (R04544, EC 4.2.1.59). Catalysed by 3-hydroxyacyl-[acyl-carrier protein] dehydratase / trans-2-decenoyl-[acyl-carrier protein] isomerase: fabA; 3-hydroxyacyl-[acyl-carrier-protein] dehydratase: fabZ.
Step 28: trans-Hexadec-2-enoyl-[acp] <=> Hexadecanoyl-[acp]. Hexadecanoyl-[acp] + NAD+ <=> trans-Hexadec-2-enoyl-[acp] + NADH + H+ (R04969, EC 1.3.1.9). Catalysed by enoyl-[acyl-carrier protein] reductase / trans-2-enoyl-CoA reductase (NAD+): KF947_04745.

Fatty acid biosynthesis, initiation (module M00082, partly present):
Step 1: Acetyl-CoA <=> Malonyl-CoA. ATP + Acetyl-CoA + HCO3- <=> ADP + Orthophosphate + Malonyl-CoA (R00742, EC 6.4.1.2). Catalysed by acetyl-CoA carboxylase, biotin carboxylase subunit: accC (KF947_21450); acetyl-CoA carboxylase carboxyl transferase subunit alpha: accA (KF947_14375); acetyl-CoA carboxylase carboxyl transferase subunit beta: KF947_21625.
Step 2: Malonyl-CoA => Malonyl-[acyl-carrier protein]. Malonyl-CoA + Acyl-carrier protein <=> CoA + Malonyl-[acyl-carrier protein] (R01626, EC 2.3.1.39). Catalysed by [acyl-carrier-protein] S-malonyltransferase: fabD (KF947_20260).
Step 3: From the substrate of step 1: Acetyl-CoA => Acetyl-[acyl-carrier protein]. Reaction R01624.
Step 4: Acetyl-[acyl-carrier protein] + Malonyl-[acyl-carrier protein] => Acetoacetyl-[acp]. Reaction R04355 (fabB, fabF), as in step 1 of module M00083.
* Alternative to steps 3-4: Acetyl-CoA + Malonyl-[acyl-carrier protein] => Acetoacetyl-[acp]. Acetyl-CoA + Malonyl-[acyl-carrier protein] <=> Acetoacetyl-[acp] + CoA + CO2 (R10707, EC 2.3.1.180). Catalysed by 3-oxoacyl-[acyl-carrier-protein] synthase III: KF947_17205; acetoacetyl-[acyl-carrier protein] synthase: KF947_06685.

Further reactions:
* Hexadecanoic acid => Palmitoyl-CoA. ATP + Hexadecanoic acid + CoA <=> AMP + Palmitoyl-CoA + Diphosphate (R01280, EC 6.2.1.3). Catalysed by long-chain-fatty-acid---CoA ligase: KF947_00305, KF947_03095.
* Acyl-[acyl-carrier protein] + Malonyl-[acyl-carrier protein] => 3-Oxoacyl-[acyl-carrier protein]. Acyl-[acyl-carrier protein] + Malonyl-[acyl-carrier protein] <=> 3-Oxoacyl-[acyl-carrier protein] + CO2 + Acyl-carrier protein (R02768, EC 2.3.1.179, 2.3.1.41). Catalysed by 3-oxoacyl-[acyl-carrier-protein] synthase I: fabB; 3-oxoacyl-[acyl-carrier-protein] synthase II: fabF.
* 3-Oxoacyl-[acyl-carrier protein] <=> (3R)-3-Hydroxyacyl-[acyl-carrier protein]. (3R)-3-Hydroxyacyl-[acyl-carrier protein] + NADP+ <=> 3-Oxoacyl-[acyl-carrier protein] + NADPH + H+ (R02767, EC 1.1.1.100). Catalysed by 3-oxoacyl-[acyl-carrier protein] reductase: KF947_07545, KF947_09275, KF947_11260, fabG, KF947_21125.
* (3R)-3-Hydroxyacyl-[acyl-carrier protein] <=> trans-2,3-Dehydroacyl-[acyl-carrier protein]. (3R)-3-Hydroxyacyl-[acyl-carrier protein] <=> trans-2,3-Dehydroacyl-[acyl-carrier protein] + H2O (R10208, EC 4.2.1.59). Catalysed by 3-hydroxyacyl-[acyl-carrier protein] dehydratase / trans-2-decenoyl-[acyl-carrier protein] isomerase: fabA; 3-hydroxyacyl-[acyl-carrier-protein] dehydratase: fabZ.
* trans-2,3-Dehydroacyl-[acyl-carrier protein] <=> Acyl-[acyl-carrier protein]. Acyl-[acyl-carrier protein] + NAD+ <=> trans-2,3-Dehydroacyl-[acyl-carrier protein] + NADH + H+ (R01403, EC 1.3.1.9). Catalysed by enoyl-[acyl-carrier protein] reductase / trans-2-enoyl-CoA reductase (NAD+): KF947_04745.
* Hexadecanoyl-[acp] + Malonyl-[acyl-carrier protein] => 3-Oxostearoyl-[acp]. Hexadecanoyl-[acp] + Malonyl-[acyl-carrier protein] <=> 3-Oxostearoyl-[acp] + Acyl-carrier protein + CO2 (R07762, EC 2.3.1.179, 2.3.1.41). Catalysed by 3-oxoacyl-[acyl-carrier-protein] synthase I: fabB; 3-oxoacyl-[acyl-carrier-protein] synthase II: fabF.
* 3-Oxostearoyl-[acp] <=> (3R)-3-Hydroxyoctadecanoyl-[acyl-carrier protein]. 3-Oxostearoyl-[acp] + NADPH + H+ <=> (3R)-3-Hydroxyoctadecanoyl-[acyl-carrier protein] + NADP+ (R07763, EC 1.1.1.100). Catalysed by 3-oxoacyl-[acyl-carrier protein] reductase: KF947_07545, KF947_09275, KF947_11260, fabG, KF947_21125.
* (3R)-3-Hydroxyoctadecanoyl-[acyl-carrier protein] <=> (2E)-Octadecenoyl-[acp]. (3R)-3-Hydroxyoctadecanoyl-[acyl-carrier protein] <=> (2E)-Octadecenoyl-[acp] + H2O (R07764, EC 2.3.1.-, 4.2.1.-). Catalysed by 3-hydroxyacyl-[acyl-carrier-protein] dehydratase: fabZ.
* trans-Dec-2-enoyl-[acp] <=> cis-Dec-3-enoyl-[acp] (R07639, EC 5.3.3.14). Catalysed by 3-hydroxyacyl-[acyl-carrier protein] dehydratase / trans-2-decenoyl-[acyl-carrier protein] isomerase: fabA.
* Long-chain fatty acid => Long-chain acyl-CoA. ATP + Long-chain fatty acid + CoA <=> AMP + Diphosphate + Long-chain acyl-CoA (R00390, EC 6.2.1.3). Catalysed by long-chain-fatty-acid---CoA ligase: KF947_00305, KF947_03095.

Modules complete in this genome:
* beta-Oxidation, acyl-CoA synthesis (M00086)
* Fatty acid biosynthesis, elongation (M00083)
